One subsystem of iNJ661 (SBRG/bigg_models), a genome-scale metabolic model of Mycobacterium tuberculosis H37Rv: 23 reactions and 30 genes.

- Phosphate + D-Glucose <-> H2O + D-Glucose 6-phosphate in the cytosol. PPGKr, encoded by ppgK.
- D-Glucose 1-phosphate <-> D-Glucose 6-phosphate in the cytosol. Phosphoglucomutase (EC 5.4.2.2, 5.4.2.5, 5.4.2.8), encoded by pgmA.
- D-Glucose 6-phosphate <-> D-Fructose 6-phosphate in the cytosol. Glucose-6-phosphate isomerase (EC 5.3.1.9), encoded by pgi.
- ATP + D-Fructose 6-phosphate -> ADP + H+ + D-Fructose 1,6-bisphosphate in the cytosol. Phosphofructokinase (EC 2.7.1.11), encoded by pfkB and pfkA.
- H2O + D-Fructose 1,6-bisphosphate -> Phosphate + D-Fructose 6-phosphate in the cytosol. Fructose-bisphosphatase (EC 3.1.3.11), encoded by glpX.
- D-Fructose 1,6-bisphosphate <-> Glyceraldehyde 3-phosphate + Dihydroxyacetone phosphate in the cytosol. Fructose-bisphosphate aldolase (EC 4.1.2.13), encoded by fba.
- Dihydroxyacetone phosphate <-> Glyceraldehyde 3-phosphate in the cytosol. Triose-phosphate isomerase (EC 5.3.1.1), encoded by tpi.
- Phosphate + Nicotinamide adenine dinucleotide + Glyceraldehyde 3-phosphate <-> Nicotinamide adenine dinucleotide - reduced + H+ + 3-Phospho-D-glyceroyl phosphate in the cytosol. Glyceraldehyde-3-phosphate dehydrogenase (EC 1.2.1.12, 1.2.1.59), encoded by gap.
- 3-Phospho-D-glycerate + ATP <-> 3-Phospho-D-glyceroyl phosphate + ADP in the cytosol. Phosphoglycerate kinase (EC 2.7.2.3), encoded by pgk.
- D-Glycerate 2-phosphate <-> 3-Phospho-D-glycerate in the cytosol. Phosphoglycerate mutase (EC 5.4.2.1, 5.4.2.11, 5.4.2.12), encoded by gpm1.
- Nicotinamide adenine dinucleotide + L-Lactate <-> Pyruvate + H+ + Nicotinamide adenine dinucleotide - reduced in the cytosol. L-lactate dehydrogenase (EC 1.1.1.27), encoded by Rv0694.
- H+ + Pyruvate -> Acetaldehyde + CO2 in the cytosol. Pyruvate decarboxylase (EC 4.1.1.1), encoded by adhE1.
- Acetaldehyde + H2O + Nicotinamide adenine dinucleotide -> 2 H+ + Nicotinamide adenine dinucleotide - reduced + Acetate in the cytosol. Aldehyde dehydrogenase (acetaldehyde, NAD) (EC 1.2.1.3, 1.2.1.5), encoded by (pcd and aldA) or (Rv0147).
- Acetate + ATP + Coenzyme A -> Acetyl-CoA + Diphosphate + AMP in the cytosol. Acetyl-CoA synthetase (EC 6.2.1.1), encoded by acs.
- Coenzyme A + S-Acetyldihydrolipoamide <-> Acetyl-CoA + Dihydrolipoamide in the cytosol. Pyruvate dehydrogenase (dihydrolipoamide) reversible (EC 2.3.1.12, 2.3.1.168), encoded by bkdC.
- Nicotinamide adenine dinucleotide + Dihydrolipoamide <-> Lipoamide + Nicotinamide adenine dinucleotide - reduced + H+ in the cytosol. Pyruvate dehydrogenase (dihydrolipoamide dehydrogenase) reversible (EC 1.8.1, 1.8.1.4), encoded by lpdA and Rv0794c.
- Pyruvate + H+ + Lipoamide -> CO2 + S-Acetyldihydrolipoamide in the cytosol. Pyruvate dehydrogenase (lipoamide) (EC 1.2.4.1), encoded by (lpdC or Rv0843) or (bkdB and bkdA).
- Pyruvate + Coenzyme A + Nicotinamide adenine dinucleotide -> Acetyl-CoA + Nicotinamide adenine dinucleotide - reduced + CO2 in the cytosol. Pyruvate dehydrogenase (EC 1.2.1, 1.2.1.51, 1.2.4.1), encoded by (aceE) and (dlaT) and (lpdC or Rv0843).
- ATP + D-Glucose -> H+ + ADP + D-Glucose 6-phosphate in the cytosol. Hexokinase (D-glucose:ATP) (EC 2.7.1.1, 2.7.1.2), encoded by Rv0650.
- ADPglucose -> H+ + ADP + Glycogen C6H10O5 in the cytosol. Glycogen synthase (ADPGlc) (EC 2.4.1.21), no gene assigned.
- 3 (2,3-Dihydroxybenzoyl)adenylate + 3 L-seryl-AMP -> 9 H+ + Enterochelin + 6 AMP in the cytosol. Enterochelin synthase, encoded by gpm2.
- D-Glycerate 2-phosphate <-> H2O + Phosphoenolpyruvate in the cytosol. Enolase (EC 4.2.1.11), encoded by eno.
- Phosphoenolpyruvate + H+ + ADP -> Pyruvate + ATP in the cytosol. Pyruvate kinase (EC 2.7.1.40), encoded by pykA.

Subsystem: Glycolysis